# Cardiolipin Biosynthesis CL(i-13:0/i-16:0/i-14:0/i-16:0) (SMP0058339, PW059264)

Organism: Homo sapiens
Category: Disease

## Summary
Cardiolipin (CL) is an important component of the inner mitochondrial membrane where it constitutes about 20% of the total lipid composition. It is essential for the optimal function of numerous enzymes that are involved in mitochondrial energy metabolism. (Wikipedia) Cardiolipin biosynthesis occurs mainly in the mitochondria, but there also exists an alternative synthesis route for CDP-diacylglycerol that takes place in the endoplasmic reticulum. This second route may supplement this pathway. All membrane-localized enzymes are coloured dark green in the image. First, dihydroxyacetone phosphate (or glycerone phosphate) from glycolysis is used by the cytosolic enzyme glycerol-3-phosphate dehydrogenase [NAD(+)] to synthesize sn-glycerol 3-phosphate. Second, the mitochondrial outer membrane enzyme glycerol-3-phosphate acyltransferase esterifies an acyl-group to the sn-1 position of sn-glycerol 3-phosphate to form 1-acyl-sn-glycerol 3-phosphate (lysophosphatidic acid or LPA). Third, the enzyme 1-acyl-sn-glycerol-3-phosphate acyltransferase converts LPA into phosphatidic acid (PA or 1,2-diacyl-sn-glycerol 3-phosphate) by esterifying an acyl-group to the sn-2 position of the glycerol backbone. PA is then transferred to the inner mitochondrial membrane to continue cardiolipin synthesis. Fourth, magnesium-dependent phosphatidate cytidylyltransferase catalyzes the conversion of PA into CDP-diacylglycerol. Fifth, CDP-diacylglycerol--glycerol-3-phosphate 3-phosphatidyltransferase synthesizes phosphatidylglycerophosphate (PGP). Sixth, phosphatidylglycerophosphatase and protein-tyrosine phosphatase dephosphorylates PGP to form phosphatidylglycerol (PG). Last, cardiolipin synthase catalyzes the synthesis of cardiolipin by transferring a phosphatidyl group from a second CDP-diacylglycerol to PG. It requires a divalent metal cation cofactor. Newly synthesized cardiolipins undergo remodeling, a process carried out by the enzyme tafazzin. A mutated tafazzin gene disrupts this post-synthetic remodeling and causes Barth syndrome (BTHS), an X-linked human disease (PMID: 16973164). BTHS patients seem to lack acyl specificity and consequently, many potential cardiolipin species can exist (PMID: 16226238).

## Proteins
Phosphatidate cytidylyltransferase 2 (CDS2, O95674); Cardiolipin synthase (CRLS1, Q9UJA2); CDP-diacylglycerol--glycerol-3-phosphate 3-phosphatidyltransferase, mitochondrial (PGS1, Q32NB8); Glycerol-3-phosphate acyltransferase 1, mitochondrial (GPAM, Q9HCL2); Glycerol-3-phosphate dehydrogenase [NAD(+)], cytoplasmic (GPD1, P21695); Phosphatidylglycerophosphatase and protein-tyrosine phosphatase 1 (PTPMT1, Q8WUK0); 1-acyl-sn-glycerol-3-phosphate acyltransferase epsilon (AGPAT5, Q9NUQ2)

## Metabolites
CDP-DG(i-13:0/i-16:0); CDP-DG(i-14:0/i-16:0); CL(i-13:0/i-16:0/i-14:0/i-16:0); Coenzyme A; Cytidine monophosphate; Cytidine triphosphate; Dihydroxyacetone phosphate; Glycerol 3-phosphate; Hydrogen Ion; Isohexadecanoyl-CoA; Isotridecanoyl-CoA; LPA(i-13:0/0:0); NAD; NADH; PA(i-13:0/i-16:0); PG(i-13:0/i-16:0); PGP(i-13:0/i-16:0); Phosphate; Pyrophosphate; Water

## Reactions and transport
1. NADH + Dihydroxyacetone phosphate + Hydrogen Ion => NAD + Glycerol 3-phosphate; catalysed by Glycerol-3-phosphate dehydrogenase [NAD(+)], cytoplasmic (GPD1)
2. Isotridecanoyl-CoA + Glycerol 3-phosphate => Coenzyme A + LPA(i-13:0/0:0); catalysed by Glycerol-3-phosphate acyltransferase 1, mitochondrial (GPAM)
3. LPA(i-13:0/0:0) + Isohexadecanoyl-CoA => Coenzyme A + PA(i-13:0/i-16:0); catalysed by 1-acyl-sn-glycerol-3-phosphate acyltransferase epsilon (AGPAT5)
4. PA(i-13:0/i-16:0) + Cytidine triphosphate => CDP-DG(i-13:0/i-16:0) + Pyrophosphate; catalysed by Phosphatidate cytidylyltransferase 2 (CDS2); EC 2.7.7.41
5. CDP-DG(i-13:0/i-16:0) + Glycerol 3-phosphate => Cytidine monophosphate + PGP(i-13:0/i-16:0); catalysed by CDP-diacylglycerol--glycerol-3-phosphate 3-phosphatidyltransferase, mitochondrial (PGS1); EC 2.7.8.5
6. Water + PGP(i-13:0/i-16:0) => PG(i-13:0/i-16:0) + Phosphate; catalysed by Phosphatidylglycerophosphatase and protein-tyrosine phosphatase 1 (PTPMT1)
7. PG(i-13:0/i-16:0) + CDP-DG(i-14:0/i-16:0) => Cytidine monophosphate + CL(i-13:0/i-16:0/i-14:0/i-16:0); catalysed by Cardiolipin synthase (CRLS1)

## Linked pathways
Glycolysis via Dihydroxyacetone phosphate

## References
PMID 16678169, PMID 21173190, PMID 22409430, PMID 18238778, PMID 16460752, PMID 24549054, PMID 7772607, PMID 14702039, PMID 17974005